AGORA2 Enterococcus faecium E1904: Fatty acid synthesis
Organism: Enterococcus faecium E1904
101 reactions and 7 genes.

- 2-methylpropionyl-ACP,isobutyryl-ACP + proton + Malonyl-[acyl-carrier protein] => 4-methyl-3-oxo-pentanoyl-ACP + acyl carrier protein + Carbon dioxide in the cytosol. 2-methylpropionyl-ACPmalonyl-[acyl-carrier-protein] C-acyltransferase (decarboxylating) (EC 2.3.1.41), encoded by OK7_RS20205 and OK7_RS20185.
- 4-methyl-3-oxo-pentanoyl-ACP + proton + Nicotinamide adenine dinucleotide phosphate - reduced <=> 4-methyl-3-hydroxy-pentanoyl-ACP + Nicotinamide adenine dinucleotide phosphate in the cytosol. 4-methyl-3-oxo-pentanoyl-ACPNADP+ oxidoreductase (EC 1.1.1.100), encoded by OK7_RS21840 or OK7_RS20200 or OK7_RS11300.
- 3-methylbutanoyl-ACP,isovaleryl-ACP + proton + Malonyl-[acyl-carrier protein] => 5-methyl-3-oxo-hexanoyl-ACP + acyl carrier protein + Carbon dioxide in the cytosol. 3-methylbutanoyl-ACPmalonyl-[acyl-carrier-protein] C-acyltransferase (decarboxylating) (EC 2.3.1.41), encoded by OK7_RS20185 and OK7_RS20205.
- 5-methyl-3-oxo-hexanoyl-ACP + proton + Nicotinamide adenine dinucleotide phosphate - reduced <=> 5-methyl-3-hydroxy-hexanoyl-ACP + Nicotinamide adenine dinucleotide phosphate in the cytosol. 5-methyl-3-oxo-hexanoyl-ACPNADP+ oxidoreductase (EC 1.1.1.100), encoded by OK7_RS11300 or OK7_RS21840 or OK7_RS20200.
- 5-methyl-3-hydroxy-hexanoyl-ACP => 5-methyl-trans-hex-2-enoyl-ACP + Water in the cytosol. 5-methyl-3-hydroxy-hexanoyl-ACP hydro-lyase (EC 4.2.1.59), no gene assigned.
- 5-methyl-trans-hex-2-enoyl-ACP + proton + Nicotinamide adenine dinucleotide - reduced => 5-methyl-hexanoyl-ACP + Nicotinamide adenine dinucleotide in the cytosol. 5-methyl-trans-hex-2-enoyl-ACPNAD+ oxidoreductase (A-specific) (EC 1.3.1.9), encoded by OK7_RS08595.
- 5-methyl-hexanoyl-ACP + proton + Malonyl-[acyl-carrier protein] => 7-methyl-3-oxo-octanoyl-ACP + acyl carrier protein + Carbon dioxide in the cytosol. 5-methyl-hexanoyl-ACPmalonyl-[acyl-carrier-protein] C-acyltransferase (decarboxylating) (EC 2.3.1.41), encoded by OK7_RS20205 and OK7_RS20185.
- 7-methyl-3-oxo-octanoyl-ACP + proton + Nicotinamide adenine dinucleotide phosphate - reduced <=> 7-methyl-3-hydroxy-octanoyl-ACP + Nicotinamide adenine dinucleotide phosphate in the cytosol. 7-methyl-3-oxo-octanoyl-ACPNADP+ oxidoreductase (EC 1.1.1.100), encoded by OK7_RS20200 or OK7_RS21840 or OK7_RS11300.
- 7-methyl-3-hydroxy-octanoyl-ACP => 7-methyl-trans-oct-2-enoyl-ACP + Water in the cytosol. 7-methyl-3-hydroxy-octanoyl-ACP hydro-lyase (EC 4.2.1.59), no gene assigned.
- 7-methyl-trans-oct-2-enoyl-ACP + proton + Nicotinamide adenine dinucleotide - reduced => 7-methyl-octanoyl-ACP + Nicotinamide adenine dinucleotide in the cytosol. 7-methyl-trans-oct-2-enoyl-ACPNAD+ oxidoreductase (A-specific) (EC 1.3.1.9), encoded by OK7_RS08595.
- 7-methyl-octanoyl-ACP + proton + Malonyl-[acyl-carrier protein] => 9-methyl-3-oxo-decanoyl-ACP + acyl carrier protein + Carbon dioxide in the cytosol. 7-methyl-octanoyl-ACPmalonyl-[acyl-carrier-protein] C-acyltransferase (decarboxylating) (EC 2.3.1.41), encoded by OK7_RS20185 and OK7_RS20205.
- 9-methyl-3-oxo-decanoyl-ACP + proton + Nicotinamide adenine dinucleotide phosphate - reduced <=> 9-methyl-3-hydroxy-decanoyl-ACP + Nicotinamide adenine dinucleotide phosphate in the cytosol. 9-methyl-3-oxo-decanoyl-ACPNADP+ oxidoreductase (EC 1.1.1.100), encoded by OK7_RS11300 or OK7_RS20200 or OK7_RS21840.
- 9-methyl-3-hydroxy-decanoyl-ACP => 9-methyl-trans-dec-2-enoyl-ACP + Water in the cytosol. 9-methyl-3-hydroxy-decanoyl-ACP hydro-lyase (EC 4.2.1.59), no gene assigned.
- 9-methyl-trans-dec-2-enoyl-ACP + proton + Nicotinamide adenine dinucleotide - reduced => 9-methyl-decanoyl-ACP + Nicotinamide adenine dinucleotide in the cytosol. 9-methyl-trans-dec-2-enoyl-ACPNAD+ oxidoreductase (A-specific) (EC 1.3.1.9), encoded by OK7_RS08595.
- 9-methyl-decanoyl-ACP + proton + Malonyl-[acyl-carrier protein] => 11-methyl-3-oxo-dodecanoyl-ACP + acyl carrier protein + Carbon dioxide in the cytosol. 9-methyl-decanoyl-ACPmalonyl-[acyl-carrier-protein] C-acyltransferase (decarboxylating) (EC 2.3.1.41), encoded by OK7_RS20185 and OK7_RS20205.
- 11-methyl-3-oxo-dodecanoyl-ACP + proton + Nicotinamide adenine dinucleotide phosphate - reduced <=> 11-methyl-3-hydroxy-dodecanoyl-ACP + Nicotinamide adenine dinucleotide phosphate in the cytosol. 11-methyl-3-oxo-dodecanoyl-ACPNADP+ oxidoreductase (EC 1.1.1.100), encoded by OK7_RS21840 or OK7_RS20200 or OK7_RS11300.
- 11-methyl-3-hydroxy-dodecanoyl-ACP => 11-methyl-trans-dodec-2-enoyl-ACP + Water in the cytosol. 11-methyl-3-hydroxy-dodecanoyl-ACP hydro-lyase (EC 4.2.1.59), no gene assigned.
- 11-methyl-trans-dodec-2-enoyl-ACP + proton + Nicotinamide adenine dinucleotide - reduced => 11-methyl-dodecanoyl-ACP + Nicotinamide adenine dinucleotide in the cytosol. 11-methyl-trans-dodec-2-enoyl-ACPNAD+ oxidoreductase (A-specific) (EC 1.3.1.9), encoded by OK7_RS08595.
- 11-methyl-dodecanoyl-ACP + proton + Malonyl-[acyl-carrier protein] => 13-methyl-3-oxo-tetra-decanoyl-ACP + acyl carrier protein + Carbon dioxide in the cytosol. 11-methyl-dodecanoyl-ACPmalonyl-[acyl-carrier-protein] C-acyltransferase (decarboxylating) (EC 2.3.1.41), encoded by OK7_RS20185 and OK7_RS20205.
- 13-methyl-3-oxo-tetra-decanoyl-ACP + proton + Nicotinamide adenine dinucleotide phosphate - reduced <=> 13-methyl-3-hydroxy-tetra-decanoyl-ACP + Nicotinamide adenine dinucleotide phosphate in the cytosol. 13-methyl-3-oxo-tetra-decanoyl-ACPNADP+ oxidoreductase (EC 1.1.1.100), encoded by OK7_RS11300 or OK7_RS21840 or OK7_RS20200.
- 13-methyl-3-hydroxy-tetra-decanoyl-ACP => 13-methyl-trans-tetra-dec-2-enoyl-ACP + Water in the cytosol. 13-methyl-3-hydroxy-tetra-decanoyl-ACP hydro-lyase (EC 4.2.1.59), no gene assigned.
- 13-methyl-trans-tetra-dec-2-enoyl-ACP + proton + Nicotinamide adenine dinucleotide - reduced => 13-methyl-tetra-decanoyl-ACP + Nicotinamide adenine dinucleotide in the cytosol. 13-methyl-trans-tetra-dec-2-enoyl-ACPNAD+ oxidoreductase (A-specific) (EC 1.3.1.9), encoded by OK7_RS08595.
- 13-methyl-tetra-decanoyl-ACP + proton + Malonyl-[acyl-carrier protein] => 15-methyl-3-oxo-hexa-decanoyl-ACP + acyl carrier protein + Carbon dioxide in the cytosol. 13-methyl-tetra-decanoyl-ACPmalonyl-[acyl-carrier-protein] C-acyltransferase (decarboxylating) (EC 2.3.1.41), encoded by OK7_RS20185 and OK7_RS20205.
- 15-methyl-3-oxo-hexa-decanoyl-ACP + proton + Nicotinamide adenine dinucleotide phosphate - reduced <=> 15-methyl-3-hydroxy-hexa-decanoyl-ACP + Nicotinamide adenine dinucleotide phosphate in the cytosol. 15-methyl-3-oxo-hexa-decanoyl-ACPNADP+ oxidoreductase (EC 1.1.1.100), encoded by OK7_RS11300 or OK7_RS21840 or OK7_RS20200.
- 15-methyl-3-hydroxy-hexa-decanoyl-ACP => 15-methyl-trans-hexa-dec-2-enoyl-ACP + Water in the cytosol. 15-methyl-3-hydroxy-hexa-decanoyl-ACP hydro-lyase (EC 4.2.1.59), no gene assigned.
- 15-methyl-trans-hexa-dec-2-enoyl-ACP + proton + Nicotinamide adenine dinucleotide - reduced => 15-methyl-hexa-decanoyl-ACP + Nicotinamide adenine dinucleotide in the cytosol. 15-methyl-trans-hexa-dec-2-enoyl-ACPNAD+ oxidoreductase (A-specific) (EC 1.3.1.9), encoded by OK7_RS08595.
- 2-methylbutanoyl-ACP,2-methylbutyryl-ACP + proton + Malonyl-[acyl-carrier protein] => 4-methyl-3-oxo-hexanoyl-ACP + acyl carrier protein + Carbon dioxide in the cytosol. 4-methyl-3-oxo-hexanoyl-ACPmalonyl-[acyl-carrier-protein] C-acyltransferase (decarboxylating) (EC 2.3.1.41), encoded by OK7_RS20185 and OK7_RS20205.
- 4-methyl-3-oxo-hexanoyl-ACP + proton + Nicotinamide adenine dinucleotide phosphate - reduced <=> 4-methyl-3-hydroxy-hexanoyl-ACP + Nicotinamide adenine dinucleotide phosphate in the cytosol. 4-methyl-3-oxo-hexanoyl-ACPNADP+ oxidoreductase (EC 1.1.1.100), encoded by OK7_RS21840 or OK7_RS20200 or OK7_RS11300.
- 4-methyl-3-hydroxy-hexanoyl-ACP => 4-methyl-trans-hex-2-enoyl-ACP + Water in the cytosol. 4-methyl-3-hydroxy-hexanoyl-ACP hydro-lyase (EC 4.2.1.59), no gene assigned.
- 4-methyl-trans-hex-2-enoyl-ACP + proton + Nicotinamide adenine dinucleotide - reduced => 4-methyl-hexanoyl-ACP + Nicotinamide adenine dinucleotide in the cytosol. 4-methyl-trans-hex-2-enoyl-ACPNAD+ oxidoreductase (A-specific) (EC 1.3.1.9), encoded by OK7_RS08595.
- 4-methyl-hexanoyl-ACP + proton + Malonyl-[acyl-carrier protein] => 6-methyl-3-oxo-octanoyl-ACP + acyl carrier protein + Carbon dioxide in the cytosol. 4-methyl-hexanoyl-ACPmalonyl-[acyl-carrier-protein] C-acyltransferase (decarboxylating) (EC 2.3.1.41), encoded by OK7_RS20185 and OK7_RS20205.
- 6-methyl-3-oxo-octanoyl-ACP + proton + Nicotinamide adenine dinucleotide phosphate - reduced <=> 6-methyl-3-hydroxy-octanoyl-ACP + Nicotinamide adenine dinucleotide phosphate in the cytosol. 6-methyl-3-oxo-octanoyl-ACPNADP+ oxidoreductase (EC 1.1.1.100), encoded by OK7_RS21840 or OK7_RS20200 or OK7_RS11300.
- 6-methyl-3-hydroxy-octanoyl-ACP => 6-methyl-trans-oct-2-enoyl-ACP + Water in the cytosol. 6-methyl-3-hydroxy-octanoyl-ACP hydro-lyase (EC 4.2.1.59), no gene assigned.
- 6-methyl-trans-oct-2-enoyl-ACP + proton + Nicotinamide adenine dinucleotide - reduced => 6-methyl-octanoyl-ACP + Nicotinamide adenine dinucleotide in the cytosol. 6-methyl-trans-oct-2-enoyl-ACPNAD+ oxidoreductase (A-specific) (EC 1.3.1.9), encoded by OK7_RS08595.
- 6-methyl-octanoyl-ACP + proton + Malonyl-[acyl-carrier protein] => 8-methyl-3-oxo-decanoyl-ACP + acyl carrier protein + Carbon dioxide in the cytosol. 6-methyl-octanoyl-ACPmalonyl-[acyl-carrier-protein] C-acyltransferase (decarboxylating) (EC 2.3.1.41), encoded by OK7_RS20205 and OK7_RS20185.
- 8-methyl-3-oxo-decanoyl-ACP + proton + Nicotinamide adenine dinucleotide phosphate - reduced <=> 8-methyl-3-hydroxy-decanoyl-ACP + Nicotinamide adenine dinucleotide phosphate in the cytosol. 8-methyl-3-oxo-decanoyl-ACPNADP+ oxidoreductase (EC 1.1.1.100), encoded by OK7_RS21840 or OK7_RS20200 or OK7_RS11300.
- 8-methyl-3-hydroxy-decanoyl-ACP => 8-methyl-trans-dec-2-enoyl-ACP + Water in the cytosol. 8-methyl-3-hydroxy-decanoyl-ACP hydro-lyase (EC 4.2.1.59), no gene assigned.
- 8-methyl-trans-dec-2-enoyl-ACP + proton + Nicotinamide adenine dinucleotide - reduced => 8-methyl-decanoyl-ACP + Nicotinamide adenine dinucleotide in the cytosol. 8-methyl-trans-dec-2-enoyl-ACPNAD+ oxidoreductase (A-specific) (EC 1.3.1.9), encoded by OK7_RS08595.
- 8-methyl-decanoyl-ACP + proton + Malonyl-[acyl-carrier protein] => 10-methyl-3-oxo-dodecanoyl-ACP + acyl carrier protein + Carbon dioxide in the cytosol. 8-methyl-decanoyl-ACPmalonyl-[acyl-carrier-protein] C-acyltransferase (decarboxylating) (EC 2.3.1.41), encoded by OK7_RS20205 and OK7_RS20185.
- 10-methyl-3-oxo-dodecanoyl-ACP + proton + Nicotinamide adenine dinucleotide phosphate - reduced <=> 10-methyl-3-hydroxy-dodecanoyl-ACP + Nicotinamide adenine dinucleotide phosphate in the cytosol. 10-methyl-3-oxo-dodecanoyl-ACPNADP+ oxidoreductase (EC 1.1.1.100), encoded by OK7_RS21840 or OK7_RS20200 or OK7_RS11300.
- 10-methyl-3-hydroxy-dodecanoyl-ACP => 10-methyl-trans-dodec-2-enoyl-ACP + Water in the cytosol. 10-methyl-3-hydroxy-dodecanoyl-ACP hydro-lyase (EC 4.2.1.59), no gene assigned.
- 10-methyl-trans-dodec-2-enoyl-ACP + proton + Nicotinamide adenine dinucleotide - reduced => 10-methyl-dodecanoyl-ACP + Nicotinamide adenine dinucleotide in the cytosol. 10-methyl-trans-dodec-2-enoyl-ACPNAD+ oxidoreductase (A-specific) (EC 1.3.1.9), encoded by OK7_RS08595.
- 10-methyl-dodecanoyl-ACP + proton + Malonyl-[acyl-carrier protein] => 12-methyl-3-oxo-tetra-decanoyl-ACP + acyl carrier protein + Carbon dioxide in the cytosol. 10-methyl-dodecanoyl-ACPmalonyl-[acyl-carrier-protein] C-acyltransferase (decarboxylating) (EC 2.3.1.41), encoded by OK7_RS20205 and OK7_RS20185.
- 12-methyl-3-oxo-tetra-decanoyl-ACP + proton + Nicotinamide adenine dinucleotide phosphate - reduced <=> 12-methyl-3-hydroxy-tetra-decanoyl-ACP + Nicotinamide adenine dinucleotide phosphate in the cytosol. 12-methyl-3-oxo-tetra-decanoyl-ACPNADP+ oxidoreductase (EC 1.1.1.100), encoded by OK7_RS21840 or OK7_RS20200 or OK7_RS11300.
- 12-methyl-3-hydroxy-tetra-decanoyl-ACP => 12-methyl-trans-tetra-dec-2-enoyl-ACP + Water in the cytosol. 12-methyl-3-hydroxy-tetra-decanoyl-ACP hydro-lyase (EC 4.2.1.59), no gene assigned.
- 12-methyl-trans-tetra-dec-2-enoyl-ACP + proton + Nicotinamide adenine dinucleotide - reduced => 12-methyl-tetra-decanoyl-ACP + Nicotinamide adenine dinucleotide in the cytosol. 12-methyl-trans-tetra-dec-2-enoyl-ACPNAD+ oxidoreductase (A-specific) (EC 1.3.1.9), encoded by OK7_RS08595.
- 12-methyl-tetra-decanoyl-ACP + proton + Malonyl-[acyl-carrier protein] => 14-methyl-3-oxo-hexa-decanoyl-ACP + acyl carrier protein + Carbon dioxide in the cytosol. 12-methyl-tetra-decanoyl-ACPmalonyl-[acyl-carrier-protein] C-acyltransferase (decarboxylating) (EC 2.3.1.41), encoded by OK7_RS20185 and OK7_RS20205.
- 14-methyl-3-oxo-hexa-decanoyl-ACP + proton + Nicotinamide adenine dinucleotide phosphate - reduced <=> 14-methyl-3-hydroxy-hexa-decanoyl-ACP + Nicotinamide adenine dinucleotide phosphate in the cytosol. 14-methyl-3-oxo-hexa-decanoyl-ACPNADP+ oxidoreductase (EC 1.1.1.100), encoded by OK7_RS20200 or OK7_RS21840 or OK7_RS11300.
- 14-methyl-3-hydroxy-hexa-decanoyl-ACP => 14-methyl-trans-hexa-dec-2-enoyl-ACP + Water in the cytosol. 14-methyl-3-hydroxy-hexa-decanoyl-ACP hydro-lyase (EC 4.2.1.59), no gene assigned.
- 14-methyl-trans-hexa-dec-2-enoyl-ACP + proton + Nicotinamide adenine dinucleotide - reduced => 14-methyl-hexa-decanoyl-ACP + Nicotinamide adenine dinucleotide in the cytosol. 14-methyl-trans-hexa-dec-2-enoyl-ACPNAD+ oxidoreductase (A-specific) (EC 1.3.1.9), encoded by OK7_RS08595.
- proton + Nicotinamide adenine dinucleotide - reduced + trans-Dec-2-enoyl-[acyl-carrier protein] => Decanoyl-ACP (n-C10:0ACP) + Nicotinamide adenine dinucleotide in the cytosol. enoyl-[acyl-carrier-protein] reductase (NADH) (n-C10:0) (EC 1.3.1.9), encoded by OK7_RS08595.
- Decanoyl-ACP (n-C10:0ACP) + proton + Malonyl-[acyl-carrier protein] => 3-Oxododecanoyl-[acyl-carrier protein] + acyl carrier protein + Carbon dioxide in the cytosol. 3-oxoacyl-[acyl-carrier-protein] synthase (n-C12:0) (EC 2.3.1.41), encoded by OK7_RS20185 and OK7_RS20205.
- 3-Oxododecanoyl-[acyl-carrier protein] + proton + Nicotinamide adenine dinucleotide phosphate - reduced <=> (R)-3-Hydroxydodecanoyl-[acyl-carrier protein] + Nicotinamide adenine dinucleotide phosphate in the cytosol. 3-oxoacyl-[acyl-carrier-protein] reductase (n-C12:0) (EC 1.1.1.100), encoded by OK7_RS20200 or OK7_RS21840 or OK7_RS11300.
- 10-methyl-trans-undec-2-enoyl-ACP + proton + Nicotinamide adenine dinucleotide - reduced => 10-methyl-undecanoyl-ACP + Nicotinamide adenine dinucleotide in the cytosol. 10-methyl-trans-undec-2-enoyl-ACPNAD+ oxidoreductase (A-specific) (EC 1.3.1.9), encoded by OK7_RS08595.
- 10-methyl-undecanoyl-ACP + proton + Malonyl-[acyl-carrier protein] => 12-methyl-3-oxo-tridecanoyl-ACP + acyl carrier protein + Carbon dioxide in the cytosol. 10-methyl-undecanoyl-ACPmalonyl-[acyl-carrier-protein] C-acyltransferase (decarboxylating) (EC 2.3.1.41), encoded by OK7_RS20205 and OK7_RS20185.
- 12-methyl-3-oxo-tridecanoyl-ACP + proton + Nicotinamide adenine dinucleotide phosphate - reduced <=> 12-methyl-3-hydroxy-tridecanoyl-ACP + Nicotinamide adenine dinucleotide phosphate in the cytosol. 12-methyl-3-oxo-tridecanoyl-ACPNADP+ oxidoreductase (EC 1.1.1.100), encoded by OK7_RS20200 or OK7_RS21840 or OK7_RS11300.
- proton + Nicotinamide adenine dinucleotide - reduced + trans-Dodec-2-enoyl-[acyl-carrier protein] => Dodecanoyl-ACP (n-C12:0ACP) + Nicotinamide adenine dinucleotide in the cytosol. enoyl-[acyl-carrier-protein] reductase (NADH) (n-C12:0) (EC 1.3.1.9), encoded by OK7_RS08595.
- Dodecanoyl-ACP (n-C12:0ACP) + proton + Malonyl-[acyl-carrier protein] => 3-Oxotetradecanoyl-[acyl-carrier protein] + acyl carrier protein + Carbon dioxide in the cytosol. 3-oxoacyl-[acyl-carrier-protein] synthase (n-C14:0) (EC 2.3.1.41), encoded by OK7_RS20205 and OK7_RS20185.
- 3-Oxotetradecanoyl-[acyl-carrier protein] + proton + Nicotinamide adenine dinucleotide phosphate - reduced <=> (R)-3-Hydroxytetradecanoyl-[acyl-carrier protein] + Nicotinamide adenine dinucleotide phosphate in the cytosol. 3-oxoacyl-[acyl-carrier-protein] reductase (n-C14:0) (EC 1.1.1.100), encoded by OK7_RS21840 or OK7_RS20200 or OK7_RS11300.
- 12-methyl-trans-tridec-2-enoyl-ACP + proton + Nicotinamide adenine dinucleotide - reduced => 12-methyl-tridecanoyl-ACP + Nicotinamide adenine dinucleotide in the cytosol. 12-methyl-trans-tridec-2-enoyl-ACPNAD+ oxidoreductase (A-specific) (EC 1.3.1.9), encoded by OK7_RS08595.
- 12-methyl-tridecanoyl-ACP + proton + Malonyl-[acyl-carrier protein] => 14-methyl-3-oxo-pentadecanoyl-ACP + acyl carrier protein + Carbon dioxide in the cytosol. 12-methyl-tridecanoyl-ACPmalonyl-[acyl-carrier-protein] C-acyltransferase (decarboxylating) (EC 2.3.1.41), encoded by OK7_RS20185 and OK7_RS20205.
- 14-methyl-3-oxo-pentadecanoyl-ACP + proton + Nicotinamide adenine dinucleotide phosphate - reduced <=> 14-methyl-3-hydroxy-pentadecanoyl-ACP + Nicotinamide adenine dinucleotide phosphate in the cytosol. 14-methyl-3-oxo-pentadecanoyl-ACPNADP+ oxidoreductase (EC 1.1.1.100), encoded by OK7_RS21840 or OK7_RS20200 or OK7_RS11300.
- proton + Nicotinamide adenine dinucleotide - reduced + trans-Tetradec-2-enoyl-[acyl-carrier protein] => Myristoyl-ACP (n-C14:0ACP) + Nicotinamide adenine dinucleotide in the cytosol. enoyl-[acyl-carrier-protein] reductase (NADH) (n-C14:0) (EC 1.3.1.9), encoded by OK7_RS08595.
- proton + Malonyl-[acyl-carrier protein] + Myristoyl-ACP (n-C14:0ACP) => 3-Oxohexadecanoyl-[acyl-carrier protein] + acyl carrier protein + Carbon dioxide in the cytosol. 3-oxoacyl-[acyl-carrier-protein] synthase (n-C16:0) (EC 2.3.1.41), encoded by OK7_RS20185 and OK7_RS20205.
- 3-Oxohexadecanoyl-[acyl-carrier protein] + proton + Nicotinamide adenine dinucleotide phosphate - reduced <=> R-3-hydroxypalmitoyl-[acyl-carrier protein] + Nicotinamide adenine dinucleotide phosphate in the cytosol. 3-oxoacyl-[acyl-carrier-protein] reductase (n-C16:0) (EC 1.1.1.100), encoded by OK7_RS11300 or OK7_RS21840 or OK7_RS20200.
- 14-methyl-trans-pentadec-2-enoyl-ACP + proton + Nicotinamide adenine dinucleotide - reduced => 14-methyl-pentadecanoyl-ACP + Nicotinamide adenine dinucleotide in the cytosol. 14-methyl-trans-pentadec-2-enoyl-ACPNAD+ oxidoreductase (A-specific) (EC 1.3.1.9), encoded by OK7_RS08595.
- proton + Nicotinamide adenine dinucleotide - reduced + trans-Hexadec-2-enoyl-[acyl-carrier protein] => Nicotinamide adenine dinucleotide + Palmitoyl-ACP (n-C16:0ACP) in the cytosol. enoyl-[acyl-carrier-protein] reductase (NADH) (n-C16:0) (EC 1.3.1.9), encoded by OK7_RS08595.
- proton + Malonyl-[acyl-carrier protein] + Palmitoyl-ACP (n-C16:0ACP) => 3-Oxooctadecanoyl-[acyl-carrier protein] + acyl carrier protein + Carbon dioxide in the cytosol. 3-oxoacyl-[acyl-carrier-protein] synthase (n-C18:0) (EC 2.3.1.41), encoded by OK7_RS20185 and OK7_RS20205.
- 3-Oxooctadecanoyl-[acyl-carrier protein] + proton + Nicotinamide adenine dinucleotide phosphate - reduced <=> (R)-3-Hydroxyoctadecanoyl-[acyl-carrier protein] + Nicotinamide adenine dinucleotide phosphate in the cytosol. 3-oxoacyl-[acyl-carrier-protein] reductase (n-C18:0) (EC 1.1.1.100), encoded by OK7_RS20200 or OK7_RS21840 or OK7_RS11300.
- proton + Nicotinamide adenine dinucleotide - reduced + trans-octadec-2-enoyl-[acyl-carrier protein] => Nicotinamide adenine dinucleotide + Octadecanoyl-ACP (n-C18:0ACP) in the cytosol. enoyl-[acyl-carrier-protein] reductase (NADH) (n-C18:0) (EC 1.3.1.9), encoded by OK7_RS08595.
- But-2-enoyl-[acyl-carrier protein] + proton + Nicotinamide adenine dinucleotide - reduced => Butyryl-ACP (n-C4:0ACP) + Nicotinamide adenine dinucleotide in the cytosol. enoyl-[acyl-carrier-protein] reductase (NADH) (n-C4:0) (EC 1.3.1.9), encoded by OK7_RS08595.
- Butyryl-ACP (n-C4:0ACP) + proton + Malonyl-[acyl-carrier protein] => 3-Oxohexanoyl-[acyl-carrier protein] + acyl carrier protein + Carbon dioxide in the cytosol. 3-oxoacyl-[acyl-carrier-protein] synthase (n-C6:0) (EC 2.3.1.41), encoded by OK7_RS20185 and OK7_RS20205.
- 3-Oxohexanoyl-[acyl-carrier protein] + proton + Nicotinamide adenine dinucleotide phosphate - reduced <=> (R)-3-Hydroxyhexanoyl-[acyl-carrier protein] + Nicotinamide adenine dinucleotide phosphate in the cytosol. 3-oxoacyl-[acyl-carrier-protein] reductase (n-C6:0) (EC 1.1.1.100), encoded by OK7_RS20200 or OK7_RS21840 or OK7_RS11300.
- 4-methyl-trans-pent-2-enoyl-ACP + proton + Nicotinamide adenine dinucleotide - reduced => 4-methyl-pentanoyl-ACP + Nicotinamide adenine dinucleotide in the cytosol. 4-methyl-trans-pent-2-enoyl-ACPNAD+ oxidoreductase (A-specific) (EC 1.3.1.9), encoded by OK7_RS08595.
- 4-methyl-pentanoyl-ACP + proton + Malonyl-[acyl-carrier protein] => 6-methyl-3-oxo-heptanoyl-ACP + acyl carrier protein + Carbon dioxide in the cytosol. 4-methyl-pentanoyl-ACPmalonyl-[acyl-carrier-protein] C-acyltransferase (decarboxylating) (EC 2.3.1.41), encoded by OK7_RS20205 and OK7_RS20185.
- 6-methyl-3-oxo-heptanoyl-ACP + proton + Nicotinamide adenine dinucleotide phosphate - reduced <=> 6-methyl-3-hydroxy-heptanoyl-ACP + Nicotinamide adenine dinucleotide phosphate in the cytosol. 6-methyl-3-oxo-heptanoyl-ACPNADP+ oxidoreductase (EC 1.1.1.100), encoded by OK7_RS11300 or OK7_RS20200 or OK7_RS21840.
- proton + Nicotinamide adenine dinucleotide - reduced + trans-Hex-2-enoyl-[acyl-carrier protein] => Hexanoyl-ACP (n-C6:0ACP) + Nicotinamide adenine dinucleotide in the cytosol. enoyl-[acyl-carrier-protein] reductase (NADH) (n-C6:0) (EC 1.3.1.9), encoded by OK7_RS08595.
- proton + Hexanoyl-ACP (n-C6:0ACP) + Malonyl-[acyl-carrier protein] => 3-Oxooctanoyl-[acyl-carrier protein] + acyl carrier protein + Carbon dioxide in the cytosol. 3-oxoacyl-[acyl-carrier-protein] synthase (n-C8:0) (EC 2.3.1.41), encoded by OK7_RS20185 and OK7_RS20205.
- 3-Oxooctanoyl-[acyl-carrier protein] + proton + Nicotinamide adenine dinucleotide phosphate - reduced <=> (R)-3-Hydroxyoctanoyl-[acyl-carrier protein] + Nicotinamide adenine dinucleotide phosphate in the cytosol. 3-oxoacyl-[acyl-carrier-protein] reductase (n-C8:0) (EC 1.1.1.100), encoded by OK7_RS21840 or OK7_RS20200 or OK7_RS11300.
- 6-methyl-trans-hept-2-enoyl-ACP + proton + Nicotinamide adenine dinucleotide - reduced => 6-methyl-heptanoyl-ACP + Nicotinamide adenine dinucleotide in the cytosol. 6-methyl-trans-hept-2-enoyl-ACPNAD+ oxidoreductase (A-specific) (EC 1.3.1.9), encoded by OK7_RS08595.
- 6-methyl-heptanoyl-ACP + proton + Malonyl-[acyl-carrier protein] => 8-methyl-3-oxo-nonanoyl-ACP + acyl carrier protein + Carbon dioxide in the cytosol. 6-methyl-heptanoyl-ACPmalonyl-[acyl-carrier-protein] C-acyltransferase (decarboxylating) (EC 2.3.1.41), encoded by OK7_RS20205 and OK7_RS20185.
- 8-methyl-3-oxo-nonanoyl-ACP + proton + Nicotinamide adenine dinucleotide phosphate - reduced <=> 8-methyl-3-hydroxy-nonanoyl-ACP + Nicotinamide adenine dinucleotide phosphate in the cytosol. 8-methyl-3-oxo-nonanoyl-ACPNADP+ oxidoreductase (EC 1.1.1.100), encoded by OK7_RS11300 or OK7_RS20200 or OK7_RS21840.
- proton + Nicotinamide adenine dinucleotide - reduced + trans-Oct-2-enoyl-[acyl-carrier protein] => Nicotinamide adenine dinucleotide + Octanoyl-ACP (n-C8:0ACP) in the cytosol. enoyl-[acyl-carrier-protein] reductase (NADH) (n-C8:0) (EC 1.3.1.9), encoded by OK7_RS08595.
- proton + Malonyl-[acyl-carrier protein] + Octanoyl-ACP (n-C8:0ACP) => 3-Oxodecanoyl-[acyl-carrier protein] + acyl carrier protein + Carbon dioxide in the cytosol. 3-oxoacyl-[acyl-carrier-protein] synthase (n-C10:0) (EC 2.3.1.41), encoded by OK7_RS20205 and OK7_RS20185.
- 3-Oxodecanoyl-[acyl-carrier protein] + proton + Nicotinamide adenine dinucleotide phosphate - reduced <=> (R)-3-Hydroxydecanoyl-[acyl-carrier protein] + Nicotinamide adenine dinucleotide phosphate in the cytosol. 3-oxoacyl-[acyl-carrier-protein] reductase (n-C10:0) (EC 1.1.1.100), encoded by OK7_RS21840 or OK7_RS20200 or OK7_RS11300.
- 8-methyl-trans-non-2-enoyl-ACP + proton + Nicotinamide adenine dinucleotide - reduced => 8-methyl-nonanoyl-ACP + Nicotinamide adenine dinucleotide in the cytosol. 8-methyl-trans-non-2-enoyl-ACPNAD+ oxidoreductase (A-specific) (EC 1.3.1.9), encoded by OK7_RS08595.
- 8-methyl-nonanoyl-ACP + proton + Malonyl-[acyl-carrier protein] => 10-methyl-3-oxo-undecanoyl-ACP + acyl carrier protein + Carbon dioxide in the cytosol. 8-methyl-nonanoyl-ACPmalonyl-[acyl-carrier-protein] C-acyltransferase (decarboxylating) (EC 2.3.1.41), encoded by OK7_RS20185 and OK7_RS20205.
- 10-methyl-3-oxo-undecanoyl-ACP + proton + Nicotinamide adenine dinucleotide phosphate - reduced <=> 10-methyl-3-hydroxy-undecanoyl-ACP + Nicotinamide adenine dinucleotide phosphate in the cytosol. 10-methyl-3-oxo-undecanoyl-ACPNADP+ oxidoreductase (EC 1.1.1.100), encoded by OK7_RS20200 or OK7_RS21840 or OK7_RS11300.
- ATP + Coenzyme A + tetradecanoate (n-C14:0) => AMP + Diphosphate + Tetradecanoyl-CoA (n-C14:0CoA) in the cytosol. Fatty-Acid- Coenzyme A Ligase (Tetradecanoate) (EC 6.2.1.3), encoded by OK7_RS08020.
- ATP + Coenzyme A + Hexadecanoate (n-C16:0) => AMP + Palmitoyl-CoA (n-C16:0CoA) + Diphosphate in the cytosol. C160 Fatty Acid Activation (EC 6.2.1.3), encoded by OK7_RS08020.
- ATP + Coenzyme A + Hexadecenoate (n-C16:1) <=> AMP + Hexadecenoyl-CoA (n-C16:1CoA) + Diphosphate in the cytosol. Fatty-Acid- Coenzyme A Ligase (Hexadecenoate), encoded by OK7_RS08020.
- ATP + Coenzyme A + octadecanoate (n-C18:0) => AMP + Diphosphate + Stearoyl-CoA (n-C18:0CoA) in the cytosol. C180 Fatty Acid Activation (EC 6.2.1.3), encoded by OK7_RS08020.
- ATP + Coenzyme A + octadecenoate (n-C18:1) => AMP + Octadecenoyl-CoA (n-C18:1CoA) + Diphosphate in the cytosol. C181 Fatty Acid Activation (EC 6.2.1.3), encoded by OK7_RS08020.
- ATP + Coenzyme A + Fatty acid (Anteiso-C15:0) <=> fa4coa,Anteiso-C15:0 CoA Anteisopentadecanoyl-CoA + AMP + Diphosphate in the cytosol. fatty-acid--CoA ligase (ANTEISO15) (EC 6.2.1.3), encoded by OK7_RS08020.
- ATP + Coenzyme A + Fatty acid (Anteiso-C17:0) <=> fa12coa,Anteiso-C17:0 CoA Anteisoheptadecanoyl-CoA + AMP + Diphosphate in the cytosol. fatty-acid--CoA ligase (ANTEISO17) (EC 6.2.1.3), encoded by OK7_RS08020.
- ATP + Coenzyme A + Fatty acid (Iso-C14:0) <=> AMP + fa1coa,Iso-C14:0 CoA Isotetradecanoyl-CoA + Diphosphate in the cytosol. fatty-acid--CoA ligase (ISO14) (EC 6.2.1.3), encoded by OK7_RS08020.
- ATP + Coenzyme A + Fatty acid (Iso-C15:0) <=> AMP + fa3coa,Iso-C15:0 CoA Isopentadecanoyl-CoA + Diphosphate in the cytosol. fatty-acid--CoA ligase (ISO15) (EC 6.2.1.3), encoded by OK7_RS08020.
- ATP + Coenzyme A + Fatty acid (iso-C16:0) <=> AMP + fa6coa,Iso-C16:0 CoA Isohexadecanoyl-CoA + Diphosphate in the cytosol. fatty-acid--CoA ligase (ISO16) (EC 6.2.1.3), encoded by OK7_RS08020.
- ATP + Coenzyme A + Fatty acid (Iso-C17:0) <=> AMP + fa11coa, Iso-C17:0 CoA Isoheptadecanoyl-CoA + Diphosphate in the cytosol. fatty-acid--CoA ligase (ISO17) (EC 6.2.1.3), encoded by OK7_RS08020.
- Acetyl-ACP + proton + Malonyl-[acyl-carrier protein] => acyl carrier protein + Acetoacetyl-ACP + Carbon dioxide in the cytosol. beta-ketoacyl-ACP synthase (EC 2.3.1.41), encoded by OK7_RS20185 and OK7_RS20205.
- Acetoacetyl-ACP + proton + Nicotinamide adenine dinucleotide phosphate - reduced <=> (3R)-3-Hydroxyacyl-[acyl-carrier protein] + Nicotinamide adenine dinucleotide phosphate in the cytosol. 3-oxoacyl-[acyl-carrier-protein] reductase (n-C4:0) (EC 1.1.1.100), encoded by OK7_RS11300 or OK7_RS20200 or OK7_RS21840.

Genes: OK7_RS21840, OK7_RS20200, OK7_RS11300, OK7_RS20205, OK7_RS20185, OK7_RS08595, OK7_RS08020